# RNA degradation - Rhizobium sp. Pop5
KEGG pathway rhip03018
Organism: Rhizobium sp. Pop5 (Prokaryotes > Bacteria > Alphaproteobacteria > Rhizobium)
Genes are placed on KEGG's reference pathway by orthology. The organism may not use every step.
Only part of this genome's gene assignments is listed here.
Class: Genetic Information Processing > Folding, sorting and degradation

[Genes]
  pnp (NE852_22280): polyribonucleotide nucleotidyltransferase [K00962; EC 2.7.7.8]
  eno (NE852_09775): enolase 1/2/3 [K01689; EC 4.2.1.11]
  eno (NE852_32185): enolase 1/2/3 [K01689; EC 4.2.1.11]
  rho (NE852_21695): transcription termination factor Rho [K03628]
  recQ (NE852_15520): ATP-dependent DNA helicase RecQ [K03654; EC 5.6.2.4]
  hfq (NE852_09885): host factor-I protein [K03666]
  dnaK (NE852_22455): molecular chaperone DnaK [K04043]
  groL (NE852_04835): chaperonin GroEL [K04077; EC 5.6.1.7]
  groL (NE852_29420): chaperonin GroEL [K04077; EC 5.6.1.7]
  groL (NE852_31770): chaperonin GroEL [K04077; EC 5.6.1.7]
  rnr (NE852_08225): ribonuclease R [K12573; EC 3.1.13.1]
  ppk2 (NE852_02830): polyphosphate kinase [K22468; EC 2.7.4.34]
  ppk2 (NE852_27030): polyphosphate kinase [K22468; EC 2.7.4.34]
  ppk2 (NE852_27865): polyphosphate kinase [K22468; EC 2.7.4.34]
